1295140.4 (emmamglass/PATHGENN): Pantothenate and CoA biosynthesis
Organism: Haemophilus influenzae CGSHiCZ412602
12 reactions and 12 genes.
The model file names no subsystems; reactions are grouped by the subsystem or pathway that their identifiers have in BiGG, VMH, KEGG or MetaCyc, so a group may be only a fragment of its pathway.
Identifiers like hia:H733_0036 are KEGG genes, often of other species, which seem to stand in for this genome's matching genes.

1. CoA:apo-[acyl-carrier-protein] pantetheinephosphotransferase, EC 2.7.8.-, 2.7.8.7
   apo-ACP + CoA <-> Adenosine 3-5-bisphosphate + ACP  (cytosol)
   Genes: hia:H733_0036

2. ATP:pantothenate 4'-phosphotransferase, EC 2.7.1.33, 2.7.1.34
   Pantetheine + ATP <-> Phosphopantetheine + ADP + H+  (cytosol)
   Genes: hit:NTHI0713

3. Dephospho-CoA nucleotidohydrolase, EC 3.6.1.9
   H2O + Dephospho-CoA <-> AMP + 2 H+ + Phosphopantetheine  (cytosol)
   Genes: hia:H733_0352

4. Pantetheine-Phosphate Adenylyltransferase, EC 2.7.7.3
   ATP + Phosphopantetheine -> PPi + Dephospho-CoA  (cytosol)
   Genes: hia:H733_0541

5. Dephospho-Coa Kinase, EC 2.7.1.24
   ATP + Dephospho-CoA -> ADP + CoA + H+  (cytosol)
   Genes: hia:H733_1554 or apag:EIA51_08545

6. ATP:pantothenate 4'-phosphotransferase, EC 2.7.1.33
   PAN + ATP <-> 4-phosphopantothenate + ADP + H+  (cytosol)
   Genes: hit:NTHI0713

7. (R)-4'-Phosphopantothenate:L-Cysteine Ligase, EC 6.3.2.5
   4-phosphopantothenate + CTP + L-Cysteine -> PPi + CMP + 2 H+ + (R)-4'-Phosphopantothenoyl-L-cysteine  (cytosol)
   Genes: hia:H733_1484

8. ATP:pantothenate 4'-phosphotransferase, EC 2.7.1.33
   N-Pantothenoylcysteine + ATP <-> (R)-4'-Phosphopantothenoyl-L-cysteine + ADP + H+  (cytosol)
   Genes: hit:NTHI0713

9. N-[(R)-4'-Phosphopantothenoyl]-L-cysteine carboxy-lyase, EC 4.1.1.36
   (R)-4'-Phosphopantothenoyl-L-cysteine + H+ -> CO2 + Phosphopantetheine  (cytosol)
   Genes: hia:H733_1484

10. Acetolactate Synthase, EC 2.2.1.6
   2 Pyruvate + H+ -> CO2 + ALCTT  (cytosol)
   Genes: hit:NTHI0894 or hik:HifGL_001254 or hia:H733_1173

11. 2,3-Dihydroxy-3-Methylbutanoate:Nadp+ Oxidoreductase (Isomerizing), EC 1.1.1.86
   ALCTT + NADPH + H+ <-> 2,3-Dihydroxy-isovalerate + NADP  (cytosol)
   Genes: hin:HI0682

12. 2,3-Dihydroxy-3-methylbutanoate hydro-lyase, EC 4.2.1.9
   2,3-Dihydroxy-isovalerate -> H2O + 3-Methyl-2-oxobutanoate  (cytosol)
   Genes: hia:H733_1716

Genes: hia:H733_1554, apag:EIA51_08545, hin:HI0682, hia:H733_0036, hit:NTHI0713, hit:NTHI0894, hik:HifGL_001254, hia:H733_1173, hia:H733_1484, hia:H733_0352, hia:H733_1716, hia:H733_0541